isoleucine synthesis in Arabidopsis thaliana
Subsystem of Arnold2014_fum2_Cntl_Loopless_100220 (HAHerrmann/FluxSamplingCol0Fum2), a genome-scale metabolic model of Arabidopsis thaliana. It holds 6 reactions and 9 genes.

1. Thr dehydratase, EC 4.3.1.19
   Threonine → 2-Oxobutanoate + Ammonia  (chloroplast)
   Genes: 4*(OMR1)

2. AL synthase, EC 2.2.1.6
   2-Oxobutanoate + 2-(alpha-Hydroxyethyl)thiamine diphosphate → 2-Aceto-2-hydroxybutanoate + ThPP, Thiamine pyrophosphate  (chloroplast)
   Genes: 2*(CSR1)

3. Ketol-acid reductoisomerase, EC 1.1.1.86
   2-Aceto-2-hydroxybutanoate ⇌ (R)-3-Hydroxy-3-methyl-2-oxopentanoate  (chloroplast)
   Genes: AT3G58610

4. Ketol-acid reductoisomerase, EC 1.1.1.86
   (R)-3-Hydroxy-3-methyl-2-oxopentanoate + Nicotinamide adenine dinucleotide phosphate - reduced + H+, proton → Nicotinamide adenine dinucleotide phosphate + 2,3-Dihydroxy-3-methylpentanoate  (chloroplast)
   Genes: AT3G58610

5. DH-acid dehydratase, EC 4.2.1.9
   2,3-Dihydroxy-3-methylpentanoate → H2O, water + 3-Methyl-2-oxopentanoate  (chloroplast)
   Genes: AT3G23940

6. B.-chain-aa transaminase, EC 2.6.1.42
   Glutamate + 3-Methyl-2-oxopentanoate ⇌ alpha-Ketoglutarate, 2-Oxoglutarate + Isoleucine  (chloroplast)
   Genes: BCAT3 or BCAT-2 or ATBCAT-5